Cardiolipin Biosynthesis CL(18:4(6Z,9Z,12Z,15Z)/20:4(5Z,8Z,11Z,14Z)/18:4(6Z,9Z,12Z,15Z)/16:0) (SMP0250034)

Organism: Homo sapiens
Category: Metabolic

Description:
Cardiolipin (CL) is an important component of the inner mitochondrial membrane where it constitutes about 20% of the total lipid composition. It is essential for the optimal function of numerous enzymes that are involved in mitochondrial energy metabolism (Wikipedia). Cardiolipin biosynthesis occurs mainly in the mitochondria, but there also exists an alternative synthesis route for CDP-diacylglycerol that takes place in the endoplasmic reticulum. This second route may supplement this pathway. All membrane-localized enzymes are coloured dark green in the image. First, dihydroxyacetone phosphate (or glycerone phosphate) from glycolysis is used by the cytosolic enzyme glycerol-3-phosphate dehydrogenase [NAD(+)] to synthesize sn-glycerol 3-phosphate. Second, the mitochondrial outer membrane enzyme glycerol-3-phosphate acyltransferase esterifies an acyl-group to the sn-1 position of sn-glycerol 3-phosphate to form 1-acyl-sn-glycerol 3-phosphate (lysophosphatidic acid or LPA). Third, the enzyme 1-acyl-sn-glycerol-3-phosphate acyltransferase converts LPA into phosphatidic acid (PA or 1,2-diacyl-sn-glycerol 3-phosphate) by esterifying an acyl-group to the sn-2 position of the glycerol backbone. PA is then transferred to the inner mitochondrial membrane to continue cardiolipin synthesis. Fourth, magnesium-dependent phosphatidate cytidylyltransferase catalyzes the conversion of PA into CDP-diacylglycerol. Fifth, CDP-diacylglycerol--glycerol-3-phosphate 3-phosphatidyltransferase synthesizes phosphatidylglycerophosphate (PGP). Sixth, phosphatidylglycerophosphatase and protein-tyrosine phosphatase dephosphorylates PGP to form phosphatidylglycerol (PG). Last, cardiolipin synthase catalyzes the synthesis of cardiolipin by transferring a phosphatidyl group from a second CDP-diacylglycerol to PG. It requires a divalent metal cation cofactor.

Reactions among these elements:
1. Dihydroxyacetone phosphate + NADH => Glycerol 3-phosphate + NAD; enzyme: Glycerol-3-phosphate dehydrogenase [NAD(+)], cytoplasmic (GPD1)
2. Stearidonoyl-CoA + Glycerol 3-phosphate => Coenzyme A + LysoPA(18:4(6Z,9Z,12Z,15Z)/0:0); enzyme: Glycerol-3-phosphate acyltransferase (GPAM)
3. LysoPA(18:4(6Z,9Z,12Z,15Z)/0:0) + Arachidonyl-CoA => Coenzyme A + PA(18:4(6Z,9Z,12Z,15Z)/20:4(5Z,8Z,11Z,14Z)); enzyme: 1-Acyl-sn-glycerol-3-phosphate acyltransferase epsilon

Proteins:
Glycerol-3-phosphate dehydrogenase [NAD(+)], cytoplasmic (GPD1, P21695); 1-Acyl-sn-glycerol-3-phosphate acyltransferase epsilon (AGPAT5, Q9NUQ2); Phosphatidate cytidylyltransferase 2 (CDS2, O95674); CDP-diacylglycerol--glycerol-3-phosphate 3-phosphatidyltransferase, mitochondrial (PGS1, Q32NB8); Phosphatidylglycerophosphatase and protein-tyrosine phosphatase 1 (PTPMT1, Q8WUK0); Cardiolipin synthase (CRLS1, Q9UJA2); Glycerol-3-phosphate acyltransferase

Genes in the diagram:
GPAM

Metabolites:
Arachidonyl-CoA; Coenzyme A; Cytidine monophosphate; Cytidine triphosphate; Dihydroxyacetone phosphate; Glycerol 3-phosphate; Hydrogen Ion; LysoPA(18:4(6Z,9Z,12Z,15Z)/0:0); NAD; NADH; PA(18:4(6Z,9Z,12Z,15Z)/20:4(5Z,8Z,11Z,14Z)); PG(16:0/16:0); Phosphate; Pyrophosphate; Stearidonoyl-CoA; Water

References:
PMID 16678169, PMID 21173190, PMID 22409430, PMID 16460752, PMID 24549054, PMID 7772607, PMID 14702039, PMID 17974005